AGORA2 Streptococcus agalactiae GB00932: Pentose phosphate pathway
Organism: Streptococcus agalactiae GB00932
19 reactions and 34 genes.

1. 5-dehydro-D-gluconate reductase, EC 1.1.1.69
   5-Dehydro-D-gluconate + H+ + NADPH <=> D-gluconate + NADP+  (cytosol)
   Genes: WP_000139169.1

2. Deoxyribokinase, EC 2.7.1.15
   ATP + 2-deoxy-D-ribose => 2-deoxy-D-ribose 5-phosphate(2-) + ADP + H+  (cytosol)
   Genes: SAG0363_RS118540 or WP_000065860.1

3. 2-Deoxy-D-ribose-5-phosphate acetaldehyde-lyase, EC 4.1.2.4
   2-deoxy-D-ribose 5-phosphate(2-) <=> Acetaldehyde + Glyceraldehyde 3-phosphate  (cytosol)
   Genes: SAG0363_RS116900

4. 2-dehydro-3-deoxy-D-gluconate-6-phosphate, EC 4.1.2.14
   2-Dehydro-3-deoxy-D-gluconate 6-phosphate <=> Glyceraldehyde 3-phosphate + Pyruvate  (cytosol)
   Genes: 1154954.3.748_1.peg or 1154954.3.965_1.peg

5. Transaldolase, EC 2.2.1.2
   Glyceraldehyde 3-phosphate + Sedoheptulose 7-phosphate <=> D-Erythrose 4-phosphate + D-Fructose 6-phosphate  (cytosol)
   Genes: 1154954.3.1947_41.peg

6. Sedoheptulose 1,7-bisphosphate D-glyceraldehyde-3-phosphate-lyase, EC 4.1.2.13
   Sedoheptulose 1,7-bisphosphate <=> Dihydroxyacetone phosphate + D-Erythrose 4-phosphate  (cytosol)
   Genes: SAG0363_RS118500

7. Transketolase, EC 2.2.1.1
   D-Erythrose 4-phosphate + D-xylulose 5-phosphate(2-) <=> D-Fructose 6-phosphate + Glyceraldehyde 3-phosphate  (cytosol)
   Genes: 1154954.3.1339_42.peg or 1154954.3.546_43.peg or 1154954.3.547_44.peg

8. Transketolase, EC 2.2.1.1
   alpha-D-Ribose 5-phosphate + D-xylulose 5-phosphate(2-) <=> Glyceraldehyde 3-phosphate + Sedoheptulose 7-phosphate  (cytosol)
   Genes: 1154954.3.1339_42.peg or 1154954.3.546_43.peg or 1154954.3.547_44.peg

9. ATPSedoheptulose 7-phosphate 1-phosphotransferase, EC 2.7.1.11
   ATP + Sedoheptulose 7-phosphate => ADP + H+ + Sedoheptulose 1,7-bisphosphate  (cytosol)
   Genes: SAG0363_RS113055 or SAG0363_RS110280

10. 2-Deoxy-D-Ribose 1-Phosphate 1, 5-Phosphomutase Ec:5.4.2.7
   2-Deoxy-D-ribose 1-phosphate <=> 2-deoxy-D-ribose 5-phosphate(2-)  (cytosol)
   Genes: WP_000496896.1 or WP_000077187.1_B or SAG0363_RS115355 or SAG0363_RS118075 or WP_000496895.1 or SAG0363_RS118975 or WP_000077187.1_A or SAG0363_RS116905

11. ATP:Sedoheptulose 1-Phosphotransferase, EC 2.7.1.3
   Sedoheptulose + ATP <=> Sedoheptulose 1-phosphate + ADP + H+  (cytosol)
   Genes: SAG0363_RS113010

12. Phosphopentomutase, EC 5.4.2.-, 5.4.2.2, 5.4.2.7
   alpha-D-Ribose 1-phosphate <=> alpha-D-Ribose 5-phosphate  (cytosol)
   Genes: WP_000077187.1_A or SAG0363_RS116905 or WP_000496895.1 or SAG0363_RS118975 or SAG0363_RS115355 or SAG0363_RS118075 or WP_000496896.1 or WP_000077187.1_B

13. Phosphoribosylpyrophosphate Synthetase, EC 2.7.6.1
   ATP + alpha-D-Ribose 5-phosphate <=> AMP + H+ + 5-Phospho-alpha-D-ribose 1-diphosphate  (cytosol)
   Genes: SAG0363_RS117370 or SAG0363_RS112235

14. Ribose-5-Phosphate Isomerase, EC 5.3.1.6
   alpha-D-Ribose 5-phosphate <=> D-ribulose 5-phosphate(2-)  (cytosol)
   Genes: 1154954.3.182_39.peg

15. Ribulose 5-Phosphate 3-Epimerase, EC 5.1.3.1
   D-ribulose 5-phosphate(2-) <=> D-xylulose 5-phosphate(2-)  (cytosol)
   Genes: (WP_000106179.1 or SAG0363_RS110525) or (SAG0363_RS118885 or WP_000139165.1)

16. D-Xylulose 5-phosphate D-glyceraldehyde-3-phosphate-lyase, EC 4.1.2.22
   phosphate + D-xylulose 5-phosphate(2-) => Acetyl phosphate + Glyceraldehyde 3-phosphate + H2O  (cytosol)
   Genes: SAG0363_RS110415 or WP_001288402.1

17. Ribokinase, EC 2.7.1.15
   ATP + D-ribose => ADP + H+ + alpha-D-Ribose 5-phosphate  (cytosol)
   Genes: SAG0363_RS118540 or WP_000065860.1

18. D-Ribulokinase, EC 2.7.1.47
   ATP + D-ribulose => ADP + H+ + D-ribulose 5-phosphate(2-)  (cytosol)
   Genes: WP_000280427.1 or SAG0363_RS114460

19. Xylulokinase, EC 2.7.1.17
   ATP + D-xylulose => ADP + H+ + D-xylulose 5-phosphate(2-)  (cytosol)
   Genes: SAG0363_RS110395

Genes: WP_000139169.1, SAG0363_RS118540, WP_000065860.1, SAG0363_RS116900, 1154954.3.748_1.peg, 1154954.3.965_1.peg, SAG0363_RS118500, SAG0363_RS113010, SAG0363_RS113055, SAG0363_RS110280, WP_000077187.1_A, SAG0363_RS116905, WP_000496895.1, SAG0363_RS118975, SAG0363_RS115355, SAG0363_RS118075, WP_000496896.1, WP_000077187.1_B, SAG0363_RS117370, SAG0363_RS112235, WP_000280427.1, SAG0363_RS114460, WP_000106179.1, SAG0363_RS110525, SAG0363_RS118885, WP_000139165.1, 1154954.3.182_39.peg, 1154954.3.1947_41.peg, 1154954.3.1339_42.peg, 1154954.3.546_43.peg, 1154954.3.547_44.peg, SAG0363_RS110415, WP_001288402.1, SAG0363_RS110395